Metabolic pathways - Aeribacillus composti (part 6 of 7)
KEGG pathway acop01100
Organism: Aeribacillus composti (Prokaryotes > Bacteria > Bacilli > Aeribacillus)
Derived from the reference map by orthology, which does not show that the pathway is active here.

## Further reactions
* 2-(alpha-Hydroxypropyl)thiamine diphosphate <=> Enzyme N6-(S-propyldihydrolipoyl)lysine. 2-(alpha-Hydroxypropyl)thiamine diphosphate + Enzyme N6-(lipoyl)lysine <=> Enzyme N6-(S-propyldihydrolipoyl)lysine + Thiamin diphosphate (R10997, EC 1.2.4.4). Catalysed by 2-oxoisovalerate dehydrogenase E1 component subunit alpha: RI196_12350; 2-oxoisovalerate dehydrogenase E1 component subunit beta: RI196_12345.
* (S)-3-Methyl-2-oxopentanoic acid <=> [Dihydrolipoyllysine-residue (2-methylpropanoyl)transferase] S-(2-methylbutanoyl)dihydrolipoyllysine. (S)-3-Methyl-2-oxopentanoic acid + Enzyme N6-(lipoyl)lysine <=> [Dihydrolipoyllysine-residue (2-methylpropanoyl)transferase] S-(2-methylbutanoyl)dihydrolipoyllysine + CO2 (R04225, EC 1.2.4.4). Catalysed by 2-oxoisovalerate dehydrogenase E1 component subunit alpha: RI196_12350; 2-oxoisovalerate dehydrogenase E1 component subunit beta: RI196_12345.
* (S)-2-Methylbutanoyl-CoA <=> [Dihydrolipoyllysine-residue (2-methylpropanoyl)transferase] S-(2-methylbutanoyl)dihydrolipoyllysine. (S)-2-Methylbutanoyl-CoA + Enzyme N6-(dihydrolipoyl)lysine <=> CoA + [Dihydrolipoyllysine-residue (2-methylpropanoyl)transferase] S-(2-methylbutanoyl)dihydrolipoyllysine (R03174, EC 2.3.1.168). Catalysed by 2-oxoisovalerate dehydrogenase E2 component (dihydrolipoyl transacylase): RI196_12340.
* alpha-D-Glucose <=> D-Fructose (R00878, EC 5.3.1.5). Catalysed by xylose isomerase: xylA (RI196_17200).
* D-Fructose <=> D-Fructose 6-phosphate. ATP + D-Fructose <=> ADP + D-Fructose 6-phosphate (R00760, EC 2.7.1.4). Catalysed by fructokinase: RI196_03450, RI196_05845.
* D-Fructose 1-phosphate <=> Glycerone phosphate. D-Fructose 1-phosphate <=> Glycerone phosphate + D-Glyceraldehyde (R02568, EC 4.1.2.13). Catalysed by fructose-bisphosphate aldolase, class II: RI196_02245, RI196_09220, RI196_17645.
* D-Fructose 1-phosphate <=> D-Fructose 1,6-bisphosphate. ATP + D-Fructose 1-phosphate <=> ADP + D-Fructose 1,6-bisphosphate (R13203, EC 2.7.1.56). Catalysed by 1-phosphofructokinase: pfkB (RI196_07675).
* D-Fructose <=> D-Fructose 1-phosphate. Protein N(pi)-phospho-L-histidine + D-Fructose <=> Protein histidine + D-Fructose 1-phosphate (R03232, EC 2.7.1.202). Catalysed by fructose PTS system EIIBC or EIIC component: RI196_07680.
* alpha-D-Glucose <=> beta-D-Glucose (R01602, EC 5.1.3.3). Catalysed by aldose 1-epimerase: RI196_17185.
* beta-D-Glucose <=> beta-D-Glucose 6-phosphate. ATP + beta-D-Glucose <=> ADP + beta-D-Glucose 6-phosphate (R01600, EC 2.7.1.2). Catalysed by glucokinase: RI196_12630.
* alpha-D-Glucose 6-phosphate <=> alpha-D-Glucose. Protein N(pi)-phospho-L-histidine + D-Glucose <=> Protein histidine + alpha-D-Glucose 6-phosphate (R02738, EC 2.7.1.199). Catalysed by sugar PTS system EIIA component: RI196_05795, RI196_15705; glucose PTS system EIICBA or EIICB component: ptsG (RI196_03660), ptsG (RI196_07075).
* CTP <=> CMP. CTP + H2O <=> CMP + Diphosphate (R00515, EC 3.6.1.-). Catalysed by nucleoside triphosphate pyrophosphatase: RI196_13445.
* CMP <=> Cytidine. CMP + H2O <=> Cytidine + Orthophosphate (R00511, EC 3.1.3.5). Catalysed by 5'/3'-nucleotidase: surE.
* Cytidine <=> Uridine. Cytidine + H2O <=> Uridine + Ammonia (R01878, EC 3.5.4.5). Catalysed by cytidine deaminase: RI196_12860.
* Uracil <=> Cytosine. Cytosine + H2O <=> Uracil + Ammonia (R00974, EC 3.5.4.1). Catalysed by cytosine/creatinine deaminase: RI196_07500, RI196_07505.
* Cytidine <=> Cytosine. Cytidine + Orthophosphate <=> Cytosine + alpha-D-Ribose 1-phosphate (R02296, EC 2.4.2.2). Catalysed by pyrimidine-nucleoside phosphorylase: RI196_12075.
* CDP <=> CMP. ATP + CMP <=> ADP + CDP (R00512, EC 2.7.4.25). Catalysed by CMP/dCMP kinase: cmk (RI196_11820).
* dCTP <=> dUTP. dCTP + H2O <=> dUTP + Ammonia (R02325, EC 3.5.4.13). Catalysed by dCTP deaminase: dcd (RI196_05885).
* dUDP <=> dUMP. ATP + dUMP <=> ADP + dUDP (R02098, EC 2.7.4.9). Catalysed by dTMP kinase: tmk.
* dUMP <=> dCMP. dCMP + H2O <=> dUMP + Ammonia (R01663, EC 3.5.4.12). Catalysed by dCMP deaminase: RI196_13030.
* Glutaryl-CoA <=> Glutaconyl-1-CoA. Glutaryl-CoA + Acceptor <=> Glutaconyl-1-CoA + Reduced acceptor (R05579, EC 1.3.99.32). Catalysed by glutaryl-CoA dehydrogenase (non-decarboxylating): RI196_09345.
* D-Lysine <=> 6-Amino-2-oxohexanoate. D-Lysine + 2-Oxo acid <=> 6-Amino-2-oxohexanoate + D-Amino acid (R02851, EC 2.6.1.21). Catalysed by D-alanine transaminase: dat.
* L-Serine <=> 5,10-Methylenetetrahydromethanopterin. L-Serine + 5,6,7,8-Tetrahydromethanopterin <=> 5,10-Methylenetetrahydromethanopterin + Glycine + H2O (R09099, EC 2.1.2.1). Catalysed by glycine hydroxymethyltransferase: glyA.
* D-Glycerate <=> 2-Hydroxy-3-oxopropanoate. D-Glycerate + NAD+ <=> 2-Hydroxy-3-oxopropanoate + NADH + H+ (R01745, EC 1.1.1.60). Catalysed by 2-hydroxy-3-oxopropionate reductase: garR (RI196_06195).
* D-Glycerate <=> 2-Hydroxy-3-oxopropanoate. D-Glycerate + NADP+ <=> 2-Hydroxy-3-oxopropanoate + NADPH + H+ (R01747, EC 1.1.1.60). Catalysed by 2-hydroxy-3-oxopropionate reductase: garR.
* Chitobiose <=> N-Acetyl-D-glucosamine. Chitobiose + H2O <=> 2 N-Acetyl-D-glucosamine (R00022, EC 3.2.1.52). Catalysed by beta-N-acetylhexosaminidase: nagZ (RI196_01535).
* Uroporphyrinogen I <=> Coproporphyrinogen I. Uroporphyrinogen I <=> Coproporphyrinogen I + 4 CO2 (R04972, EC 4.1.1.37). Catalysed by uroporphyrinogen decarboxylase: hemE.
* Heme <=> Heme O. Heme + H2O + trans,trans-Farnesyl diphosphate <=> Heme O + Diphosphate (R07411, EC 2.5.1.141). Catalysed by heme o synthase: cyoE (RI196_02335), cyoE (RI196_11400), cyoE (RI196_12135).
* Heme O <=> Heme A. Heme O + H2O + 2 Acceptor <=> Heme A + 2 Reduced acceptor (R07412, EC 1.17.99.9). Catalysed by heme a synthase: RI196_11405.
* Hydroxyproline <=> L-1-Pyrroline-3-hydroxy-5-carboxylate. Hydroxyproline + NAD+ <=> L-1-Pyrroline-3-hydroxy-5-carboxylate + NADH + H+ (R03291, EC 1.5.1.2). Catalysed by pyrroline-5-carboxylate reductase: proC.
* Hydroxyproline <=> L-1-Pyrroline-3-hydroxy-5-carboxylate. Hydroxyproline + NADP+ <=> L-1-Pyrroline-3-hydroxy-5-carboxylate + NADPH + H+ (R03293, EC 1.5.1.2). Catalysed by pyrroline-5-carboxylate reductase: proC.
* alpha-D-Ribose 1-phosphate <=> D-Ribose 5-phosphate (R01057, EC 5.4.2.2, 5.4.2.7). Catalysed by phosphoglucomutase: RI196_14645; phosphopentomutase: deoB (RI196_12085).
* UMP <=> UTP. UTP + H2O <=> UMP + Diphosphate (R00662, EC 3.6.1.-). Catalysed by nucleoside triphosphate pyrophosphatase: RI196_13445.
* UMP <=> Uridine. UMP + H2O <=> Uridine + Orthophosphate (R00963, EC 3.1.3.5). Catalysed by 5'/3'-nucleotidase: surE.
* UMP <=> Uracil. UMP + Diphosphate <=> Uracil + 5-Phospho-alpha-D-ribose 1-diphosphate (R00966, EC 2.4.2.9). Catalysed by uracil phosphoribosyltransferase: upp (RI196_17545); pyrimidine operon attenuation protein / uracil phosphoribosyltransferase: pyrR (RI196_11100).
* Thiamin diphosphate <=> Thiamin monophosphate. Thiamin diphosphate + H2O <=> Thiamin monophosphate + Orthophosphate (R00615, EC 3.6.1.-). Catalysed by ribosome biogenesis GTPase / thiamine phosphate phosphatase: rsgA.
* Thiamin diphosphate <=> Thiamin triphosphate. Thiamin diphosphate + ADP <=> Thiamin triphosphate + AMP (R11319, EC 2.7.4.3). Catalysed by adenylate kinase: RI196_00865.
* Inositol 1-phosphate <=> myo-Inositol. Inositol 1-phosphate + H2O <=> myo-Inositol + Orthophosphate (R01185, EC 3.1.3.25). Catalysed by myo-inositol-1(or 4)-monophosphatase: RI196_01685, RI196_08090.
* myo-Inositol <=> 2,4,6/3,5-Pentahydroxycyclohexanone. myo-Inositol + NAD+ <=> 2,4,6/3,5-Pentahydroxycyclohexanone + NADH + H+ (R01183, EC 1.1.1.18). Catalysed by myo-inositol 2-dehydrogenase / D-chiro-inositol 1-dehydrogenase: iolG (RI196_02240).
* 2,4,6/3,5-Pentahydroxycyclohexanone <=> 3D-3,5/4-Trihydroxycyclohexane-1,2-dione. 2,4,6/3,5-Pentahydroxycyclohexanone <=> 3D-3,5/4-Trihydroxycyclohexane-1,2-dione + H2O (R02782, EC 4.2.1.44). Catalysed by inosose dehydratase: iolE (RI196_02210).
* 3D-3,5/4-Trihydroxycyclohexane-1,2-dione <=> 5-Deoxy-D-glucuronate. 3D-3,5/4-Trihydroxycyclohexane-1,2-dione + H2O <=> 5-Deoxy-D-glucuronate (R08603, EC 3.7.1.22). Catalysed by 3D-(3,5/4)-trihydroxycyclohexane-1,2-dione acylhydrolase (decyclizing): iolD (RI196_02205).
* 5-Deoxy-D-glucuronate <=> 2-Deoxy-5-keto-D-gluconic acid (R08503, EC 5.3.1.30). Catalysed by 5-deoxy-glucuronate isomerase: iolB (RI196_02195).
* Links Menaquinol and Menaquinone. 2 Menaquinol + Oxygen + n H+ <=> 2 Menaquinone + 2 H2O + n H+ (R09492, EC 7.1.1.5). Catalysed by cytochrome aa3-600 menaquinol oxidase subunit II: qoxA (RI196_17870); cytochrome aa3-600 menaquinol oxidase subunit I: qoxB (RI196_17865); cytochrome aa3-600 menaquinol oxidase subunit III: qoxC (RI196_17860); cytochrome aa3-600 menaquinol oxidase subunit IV: qoxD (RI196_17855).
* Menaquinone <=> Menaquinol. Menaquinone + H+ + NADH <=> Menaquinol + NAD+ (R02964, EC 1.6.5.2). Catalysed by NAD(P)H dehydrogenase (quinone): RI196_14670; NAD(P)H dehydrogenase (quinone): wrbA (RI196_07510); NAD(P)H dehydrogenase (quinone): RI196_06020.
* 2-Polyprenyl-6-methoxy-1,4-benzoquinone <=> 2-Polyprenyl-3-methyl-6-methoxy-1,4-benzoquinone. 2-Polyprenyl-6-methoxy-1,4-benzoquinone + S-Adenosyl-L-methionine <=> 2-Polyprenyl-3-methyl-6-methoxy-1,4-benzoquinone + S-Adenosyl-L-homocysteine (R08774). Catalysed by demethylmenaquinone methyltransferase / 2-methoxy-6-polyprenyl-1,4-benzoquinol methylase: RI196_11720.
* Links Ubiquinol and Ubiquinone. 2 Ubiquinol + Oxygen + 4 H+ <=> 2 Ubiquinone + 2 H2O + 4 H+ (R11325, EC 7.1.1.7). Catalysed by cytochrome bd ubiquinol oxidase subunit I: RI196_06120; cytochrome bd ubiquinol oxidase subunit II: RI196_06115.
* meso-2,6-Diaminoheptanedioate <=> UDP-N-acetylmuramoyl-L-alanyl-gamma-D-glutamyl-meso-2,6-diaminopimelate. ATP + UDP-N-acetylmuramoyl-L-alanyl-D-glutamate + meso-2,6-Diaminoheptanedioate <=> ADP + Orthophosphate + UDP-N-acetylmuramoyl-L-alanyl-gamma-D-glutamyl-meso-2,6-diaminopimelate (R02788, EC 6.3.2.13). Catalysed by UDP-N-acetylmuramoyl-L-alanyl-D-glutamate--2,6-diaminopimelate ligase: RI196_11230.
* UDP-N-acetylmuramoyl-L-alanyl-gamma-D-glutamyl-meso-2,6-diaminopimelate <=> UDP-N-acetylmuramoyl-L-alanyl-D-glutamyl-6-carboxy-L-lysyl-D-alanyl-D-alanine. ATP + UDP-N-acetylmuramoyl-L-alanyl-gamma-D-glutamyl-meso-2,6-diaminopimelate + D-Alanyl-D-alanine <=> ADP + Orthophosphate + UDP-N-acetylmuramoyl-L-alanyl-D-glutamyl-6-carboxy-L-lysyl-D-alanyl-D-alanine (R04617, EC 6.3.2.10). Catalysed by UDP-N-acetylmuramoyl-tripeptide--D-alanyl-D-alanine ligase: murF (RI196_01870).
* UDP-N-acetylmuramoyl-L-alanyl-D-glutamyl-6-carboxy-L-lysyl-D-alanyl-D-alanine <=> Undecaprenyl-diphospho-N-acetylmuramoyl-L-alanyl-D-glutamyl-meso-2,6-diaminopimeloyl-D-alanyl-D-alanine. UDP-N-acetylmuramoyl-L-alanyl-D-glutamyl-6-carboxy-L-lysyl-D-alanyl-D-alanine + di-trans,poly-cis-Undecaprenyl phosphate <=> UMP + Undecaprenyl-diphospho-N-acetylmuramoyl-L-alanyl-D-glutamyl-meso-2,6-diaminopimeloyl-D-alanyl-D-alanine (R05630, EC 2.7.8.13). Catalysed by phospho-N-acetylmuramoyl-pentapeptide-transferase: mraY (RI196_11225).
* Undecaprenyl-diphospho-N-acetylmuramoyl-L-alanyl-D-glutamyl-meso-2,6-diaminopimeloyl-D-alanyl-D-alanine <=> Undecaprenyl-diphospho-N-acetylmuramoyl-(N-acetylglucosamine)-L-alanyl-D-glutamyl-meso-2,6-diaminopimeloyl-D-alanyl-D-alanine. Undecaprenyl-diphospho-N-acetylmuramoyl-L-alanyl-D-glutamyl-meso-2,6-diaminopimeloyl-D-alanyl-D-alanine + UDP-N-acetyl-alpha-D-glucosamine <=> Undecaprenyl-diphospho-N-acetylmuramoyl-(N-acetylglucosamine)-L-alanyl-D-glutamyl-meso-2,6-diaminopimeloyl-D-alanyl-D-alanine + UDP (R05032, EC 2.4.1.227). Catalysed by UDP-N-acetylglucosamine--N-acetylmuramyl-(pentapeptide) pyrophosphoryl-undecaprenol N-acetylglucosamine transferase: murG (RI196_11210).
* Sucrose <=> D-Glucose + D-Fructose. Sucrose + H2O <=> D-Fructose + D-Glucose (R00801, EC 3.2.1.26). Catalysed by beta-fructofuranosidase: RI196_05840.
* alpha,alpha'-Trehalose 6-phosphate <=> D-Glucose. H2O + alpha,alpha'-Trehalose 6-phosphate <=> D-Glucose + D-Glucose 6-phosphate (R00837, EC 3.2.1.122, 3.2.1.93). Catalysed by trehalose-6-phosphate hydrolase: treC (RI196_05805); maltose-6'-phosphate glucosidase: RI196_15695.
* D-Glucuronolactone <=> D-Glucarate. D-Glucuronolactone + NAD+ + 2 H2O <=> D-Glucarate + NADH + H+ (R02957, EC 1.2.1.3). Catalysed by aldehyde dehydrogenase (NAD+): RI196_08415, RI196_08625, RI196_09750, RI196_14795.
* 5-Dehydro-4-deoxy-D-glucarate <=> 2,5-Dioxopentanoate. 5-Dehydro-4-deoxy-D-glucarate <=> 2,5-Dioxopentanoate + H2O + CO2 (R02279, EC 4.2.1.41). Catalysed by 5-dehydro-4-deoxyglucarate dehydratase: kdgD (RI196_10085).
* 2,5-Dioxopentanoate <=> 2-Oxoglutarate. 2,5-Dioxopentanoate + NAD+ + H2O <=> 2-Oxoglutarate + NADH + H+ (R11768, EC 1.2.1.-). Catalysed by alpha-ketoglutaric semialdehyde dehydrogenase: RI196_10075.
* L-Xylulose <=> L-Xylulose 1-phosphate. ATP + L-Xylulose <=> ADP + L-Xylulose 1-phosphate (R01902, EC 2.7.1.5). Catalysed by rhamnulokinase: rhaB (RI196_01450), RI196_03125.
* O-Succinyl-L-homoserine <=> 2-Oxobutanoate. O-Succinyl-L-homoserine + H2O <=> 2-Oxobutanoate + Succinate + Ammonia (R00999, EC 2.5.1.48). Catalysed by cystathionine gamma-synthase: RI196_05660.
* O-Succinyl-L-homoserine <=> L-Homocysteine. O-Succinyl-L-homoserine + Hydrogen sulfide <=> L-Homocysteine + Succinate (R01288, EC 2.5.1.48). Catalysed by cystathionine gamma-synthase: RI196_05660.
* Indole-3-acetaldehyde <=> Indole-3-acetate. Indole-3-acetaldehyde + NAD+ + H2O <=> Indole-3-acetate + NADH + H+ (R02678, EC 1.2.1.3). Catalysed by aldehyde dehydrogenase (NAD+): RI196_08415, RI196_08625, RI196_09750, RI196_14795.
* (Indol-3-yl)acetamide <=> Indole-3-acetate. (Indol-3-yl)acetamide + H2O <=> Indole-3-acetate + Ammonia (R03096, EC 3.5.1.4). Catalysed by amidase: RI196_09035, RI196_09810.
* (Indol-3-yl)acetamide <=> 3-Indoleacetonitrile. (Indol-3-yl)acetamide <=> 3-Indoleacetonitrile + H2O (R04020, EC 4.2.1.84). Catalysed by nitrile hydratase subunit alpha: nthA (RI196_09800); nitrile hydratase subunit beta: nthB (RI196_09805).
* 3-Indoleacetonitrile <=> Indole-3-acetate. 3-Indoleacetonitrile + 2 H2O <=> Indole-3-acetate + Ammonia (R03093, EC 3.5.5.1). Catalysed by nitrilase: RI196_16015, RI196_16975.
* 3-Hydroxyanthranilate <=> Cinnavalininate. 2 3-Hydroxyanthranilate + 4 Oxygen <=> Cinnavalininate + 2 Superoxide + 2 Hydrogen peroxide + 2 H+ (R02670, EC 1.11.1.6). Catalysed by catalase: katA (RI196_16165).
* Nicotinate D-ribonucleotide <=> Nicotinate. Nicotinate D-ribonucleotide + Diphosphate + ADP + Orthophosphate <=> Nicotinate + 5-Phospho-alpha-D-ribose 1-diphosphate + ATP + H2O + H+ (R01724, EC 6.3.4.21). Catalysed by nicotinate phosphoribosyltransferase: RI196_17835.
* Nicotinate D-ribonucleotide <=> Nicotinate D-ribonucleoside. Nicotinate D-ribonucleotide + H2O <=> Nicotinate D-ribonucleoside + Orthophosphate (R03346, EC 3.1.3.5). Catalysed by 5'/3'-nucleotidase: surE.
* Nicotinate D-ribonucleoside <=> Nicotinate. Nicotinate D-ribonucleoside + Orthophosphate <=> Nicotinate + alpha-D-Ribose 1-phosphate + H+ (R02295, EC 2.4.2.1). Catalysed by purine-nucleoside phosphorylase: RI196_12080; purine-nucleoside phosphorylase: deoD.
* NAD+ <=> NADP+. ATP + NAD+ <=> ADP + NADP+ (R00104, EC 2.7.1.23). Catalysed by NAD+ kinase: RI196_05520, RI196_13990.
* NAD+ <=> Nicotinamide. NAD+ + Histone N6-acetyl-L-lysine + H2O <=> Nicotinamide + Histone-L-lysine + O-Acetyl-ADP-ribose + H+ (R10633, EC 2.3.1.286). Catalysed by NAD-dependent protein deacetylase/lipoamidase: RI196_07995.
* NAD+ <=> Nicotinamide. NAD+ + Protein N6-acetyl-L-lysine + H2O <=> Nicotinamide + Protein lysine + O-Acetyl-ADP-ribose + H+ (R10634, EC 2.3.1.286). Catalysed by NAD-dependent protein deacetylase/lipoamidase: RI196_07995.
* dGDP <=> dGTP. dGTP + Pyruvate <=> dGDP + Phosphoenolpyruvate (R01858, EC 2.7.1.40). Catalysed by pyruvate kinase: pyk.
* dGDP <=> dGMP. ATP + dGMP <=> ADP + dGDP (R02090, EC 2.7.4.8). Catalysed by guanylate kinase: gmk.
* dCDP <=> dCMP. ATP + dCMP <=> ADP + dCDP (R01665, EC 2.7.4.25). Catalysed by CMP/dCMP kinase: cmk.
* Links Enzyme N6-(lipoyl)lysine + 4-Methyl-2-oxopentanoate and [Dihydrolipoyllysine-residue (2-methylpropanoyl)transferase] S-(3-methylbutanoyl)dihydrolipoyllysine. 4-Methyl-2-oxopentanoate + Enzyme N6-(lipoyl)lysine <=> [Dihydrolipoyllysine-residue (2-methylpropanoyl)transferase] S-(3-methylbutanoyl)dihydrolipoyllysine + CO2 (R01702, EC 1.2.4.4). Catalysed by 2-oxoisovalerate dehydrogenase E1 component subunit alpha: RI196_12350; 2-oxoisovalerate dehydrogenase E1 component subunit beta: RI196_12345.
* L-Alanine <=> Pyruvate. L-Alanine + NAD+ + H2O <=> Pyruvate + Ammonia + NADH + H+ (R00396, EC 1.4.1.1). Catalysed by alanine dehydrogenase: ald (RI196_04455), ald (RI196_16510).
* L-Alanine <=> D-Alanine (R00401, EC 5.1.1.1). Catalysed by alanine racemase: alr (RI196_01905).
* 2,3-Dihydroxytoluene <=> 2-Hydroxy-6-keto-2,4-heptadienoate. 2,3-Dihydroxytoluene + Oxygen <=> 2-Hydroxy-6-keto-2,4-heptadienoate (R04089, EC 1.13.11.2). Catalysed by catechol 2,3-dioxygenase: RI196_07890; catechol 2,3-dioxygenase: RI196_01825.
* Formate <=> CO2. Formate + NAD+ <=> H+ + CO2 + NADH (R00519, EC 1.17.1.9). Catalysed by formate dehydrogenase major subunit: fdhF (RI196_06155).
* 4-Guanidinobutanamide <=> 4-Guanidinobutanoate. 4-Guanidinobutanamide + H2O <=> 4-Guanidinobutanoate + Ammonia (R03180, EC 3.5.1.4). Catalysed by amidase: RI196_09035, RI196_09810.
* D-Arginine <=> 5-Guanidino-2-oxopentanoate. D-Arginine + 2-Oxo acid <=> 5-Guanidino-2-oxopentanoate + D-Amino acid (R02924, EC 2.6.1.21). Catalysed by D-alanine transaminase: dat.
* Indole <=> L-Tryptophan. L-Serine + Indole <=> L-Tryptophan + H2O (R00674, EC 4.2.1.20). Catalysed by tryptophan synthase alpha chain: trpA; tryptophan synthase beta chain: trpB.
* Pyridoxamine phosphate <=> Pyridoxamine. ATP + Pyridoxamine <=> ADP + Pyridoxamine phosphate (R02493, EC 2.7.1.35). Catalysed by pyridoxine kinase: RI196_17830.
* D-Gluconic acid <=> 6-Phospho-D-gluconate. ATP + D-Gluconic acid <=> ADP + 6-Phospho-D-gluconate (R01737, EC 2.7.1.12). Catalysed by gluconokinase: gntK (RI196_10050).
* O-Phospho-L-serine <=> L-Cysteine. O-Phospho-L-serine + Hydrogen sulfide <=> L-Cysteine + Orthophosphate (R07274, EC 2.5.1.47). Catalysed by cysteine synthase: cysK.
* Thiamine <=> 5-(2-Hydroxyethyl)-4-methylthiazole + 4-Amino-5-hydroxymethyl-2-methylpyrimidine. Thiamine + H2O <=> 4-Amino-5-hydroxymethyl-2-methylpyrimidine + 5-(2-Hydroxyethyl)-4-methylthiazole + H+ (R02133, EC 3.5.99.2). Catalysed by thiaminase (transcriptional activator TenA): tenA (RI196_07280), tenA (RI196_07285).
* N-Formyl-4-amino-5-aminomethyl-2-methylpyrimidine <=> 4-Amino-5-aminomethyl-2-methylpyrimidine. N-Formyl-4-amino-5-aminomethyl-2-methylpyrimidine + H2O <=> 4-Amino-5-aminomethyl-2-methylpyrimidine + Formate (R11313, EC 3.5.1.-). Catalysed by formylaminopyrimidine deformylase: RI196_07275.
* 4-Amino-5-aminomethyl-2-methylpyrimidine <=> 4-Amino-5-hydroxymethyl-2-methylpyrimidine. 4-Amino-5-aminomethyl-2-methylpyrimidine + H2O <=> 4-Amino-5-hydroxymethyl-2-methylpyrimidine + Ammonia (R09993, EC 3.5.99.2). Catalysed by thiaminase (transcriptional activator TenA): tenA.
* Thymine <=> Thymidine. Thymidine + Orthophosphate <=> Thymine + 2-Deoxy-D-ribose 1-phosphate (R01570, EC 2.4.2.2). Catalysed by pyrimidine-nucleoside phosphorylase: RI196_12075.
* Thymidine <=> dTMP. ATP + Thymidine <=> ADP + dTMP (R01567, EC 2.7.1.21). Catalysed by thymidine kinase: RI196_17615.
* dTTP <=> dTMP. dTTP + H2O <=> dTMP + Diphosphate (R11323, EC 3.6.1.-). Catalysed by nucleoside triphosphate pyrophosphatase: RI196_13445.
* Thymidine <=> dTMP. dTMP + H2O <=> Thymidine + Orthophosphate (R01569, EC 3.1.3.5). Catalysed by 5'/3'-nucleotidase: surE.
* 7,8-Diaminononanoate <=> 8-Amino-7-(carboxyamino)nonanoate. 7,8-Diaminononanoate + CO2 <=> 8-Amino-7-(carboxyamino)nonanoate (R12933, EC 6.3.3.3). Catalysed by dethiobiotin synthetase: bioD.
* 3-Hydroxypimeloyl-CoA <=> 3-Oxopimeloyl-CoA. 3-Hydroxypimeloyl-CoA + NAD+ <=> 3-Oxopimeloyl-CoA + NADH + H+ (R05305, EC 1.1.1.35). Catalysed by 3-hydroxyacyl-CoA dehydrogenase: RI196_04220.
* 3-Oxopimeloyl-CoA <=> Glutaryl-CoA. 3-Oxopimeloyl-CoA + CoA <=> Glutaryl-CoA + Acetyl-CoA (R05586, EC 2.3.1.16). Catalysed by acetyl-CoA acyltransferase: RI196_04225.
* Biotin <=> Biotinyl-5'-AMP. ATP + Biotin <=> Diphosphate + Biotinyl-5'-AMP (R01074, EC 6.3.4.15). Catalysed by BirA family transcriptional regulator, biotin operon repressor / biotin---[acetyl-CoA-carboxylase] ligase: RI196_11545.
* Biotinyl-5'-AMP <=> Holo-[carboxylase]. Biotinyl-5'-AMP + Apo-[carboxylase] <=> AMP + Holo-[carboxylase] (R05145, EC 6.3.4.15). Catalysed by BirA family transcriptional regulator, biotin operon repressor / biotin---[acetyl-CoA-carboxylase] ligase: RI196_11545.
* Allantoate <=> (S)-Ureidoglycine. Allantoate + H2O <=> (S)-Ureidoglycine + Ammonia + CO2 (R02423, EC 3.5.3.9). Catalysed by allantoate deiminase: allC (RI196_07565).
* Urea <=> Urea-1-carboxylate. ATP + Urea + HCO3- <=> ADP + Orthophosphate + Urea-1-carboxylate (R00774, EC 6.3.4.6). Catalysed by urea/guanidine carboxylase: uca (RI196_03035).
* Urea-1-carboxylate <=> CO2. Urea-1-carboxylate + H2O <=> 2 CO2 + 2 Ammonia (R00005, EC 3.5.1.54). Catalysed by allophanate hydrolase: atzF (RI196_03040).
* Urea <=> HCO3-. Urea + 2 H2O <=> HCO3- + 2 Ammonia (R13420, EC 3.5.1.5). Catalysed by urease subunit alpha: ureC (RI196_07340); urease subunit beta: RI196_07335; urease subunit gamma: RI196_07330.
* (S)-Ureidoglycine <=> Glycine. (S)-Ureidoglycine + Glyoxylate <=> Glycine + Oxalureate (R10908, EC 2.6.1.112). Catalysed by (S)-ureidoglycine---glyoxylate transaminase: RI196_07570.
* 4a-Hydroxytetrahydrobiopterin <=> Dihydrobiopterin. 4a-Hydroxytetrahydrobiopterin <=> Dihydrobiopterin + H2O (R04734, EC 4.2.1.96). Catalysed by 4a-hydroxytetrahydrobiopterin dehydratase: RI196_07750.
* Tetrahydrobiopterin <=> 7,8-Dihydrobiopterin. Tetrahydrobiopterin + NADP+ <=> 7,8-Dihydrobiopterin + NADPH + H+ (R11765, EC 1.5.1.3). Catalysed by dihydrofolate reductase: RI196_08215.
* (2R)-3-Sulfolactate <=> Pyruvate. (2R)-3-Sulfolactate <=> Pyruvate + HSO3- (R07633, EC 4.4.1.24). Catalysed by (2R)-sulfolactate sulfo-lyase subunit alpha: RI196_15590; (2R)-sulfolactate sulfo-lyase subunit beta: RI196_15585.
* Reduced FMN <=> FMN. Reduced FMN + NADP+ <=> FMN + NADPH + H+ (R05706, EC 1.5.1.38). Catalysed by FMN reductase: ssuE; FMN reductase (NADPH): nfsA (RI196_17875).
* L-Ribulose 5-phosphate <=> L-Ribulose. ATP + L-Ribulose <=> ADP + L-Ribulose 5-phosphate (R02439, EC 2.7.1.16). Catalysed by L-ribulokinase: RI196_03135, RI196_14785.
* Methylamine <=> N-Methyl-L-glutamate. Methylamine + L-Glutamate <=> Ammonia + N-Methyl-L-glutamate (R01586, EC 2.1.1.21). Catalysed by methylamine---glutamate N-methyltransferase subunit A: RI196_06335; methylamine---glutamate N-methyltransferase subunit B: RI196_06340; methylamine---glutamate N-methyltransferase subunit C: RI196_06345.
* Methyl acetate <=> Acetate. Methyl acetate + H2O <=> Acetate + Methanol (R10705, EC 3.1.1.114). Catalysed by methyl acetate hydrolase: RI196_02360.
* Molybdoenzyme molybdenum cofactor <=> Guanylyl molybdenum cofactor. Molybdoenzyme molybdenum cofactor + GTP <=> Guanylyl molybdenum cofactor + Diphosphate (R11581, EC 2.7.7.77). Catalysed by molybdenum cofactor guanylyltransferase: RI196_09405.
* Molybdoenzyme molybdenum cofactor <=> Cytidylyl molybdenum cofactor. Molybdoenzyme molybdenum cofactor + CTP <=> Cytidylyl molybdenum cofactor + Diphosphate (R11582, EC 2.7.7.76). Catalysed by molybdenum cofactor cytidylyltransferase: RI196_02450.
* 5-Oxoproline <=> L-Glutamate. ATP + 5-Oxoproline + 2 H2O <=> ADP + Orthophosphate + L-Glutamate (R00251, EC 3.5.2.9). Catalysed by 5-oxoprolinase (ATP-hydrolysing) subunit A: RI196_17445.
* Propanoate <=> Propanoyl-CoA. ATP + Propanoate + CoA <=> AMP + Diphosphate + Propanoyl-CoA (R00925, EC 6.2.1.1). Catalysed by acetyl-CoA synthetase: acsA.
* Propanoate <=> Propanoyl phosphate. ATP + Propanoate <=> ADP + Propanoyl phosphate (R01353, EC 2.7.2.1). Catalysed by acetate kinase: RI196_13955.
* D-Tagatose 6-phosphate <=> D-Tagatose 1,6-bisphosphate. D-Tagatose 6-phosphate + ATP <=> D-Tagatose 1,6-bisphosphate + ADP (R03236, EC 2.7.1.11, 2.7.1.144). Catalysed by 6-phosphofructokinase 1: pfkA, RI196_09200; tagatose 6-phosphate kinase: RI196_01245.
* D-Tagatose 1,6-bisphosphate <=> D-Glyceraldehyde 3-phosphate. D-Tagatose 1,6-bisphosphate <=> Glycerone phosphate + D-Glyceraldehyde 3-phosphate (R01069, EC 4.1.2.40). Catalysed by tagatose 1,6-diphosphate aldolase: lacD (RI196_01275).
* D-Tagatose 6-phosphate <=> D-Tagatose 1,6-bisphosphate. CTP + D-Tagatose 6-phosphate <=> CDP + D-Tagatose 1,6-bisphosphate (R03237, EC 2.7.1.11). Catalysed by 6-phosphofructokinase 1: pfkA, RI196_09200.
* D-Tagatose 6-phosphate <=> D-Tagatose 1,6-bisphosphate. UTP + D-Tagatose 6-phosphate <=> UDP + D-Tagatose 1,6-bisphosphate (R03238, EC 2.7.1.11). Catalysed by 6-phosphofructokinase 1: pfkA, RI196_09200.
* D-Tagatose 6-phosphate <=> D-Tagatose 1,6-bisphosphate. ITP + D-Tagatose 6-phosphate <=> IDP + D-Tagatose 1,6-bisphosphate (R03239, EC 2.7.1.11). Catalysed by 6-phosphofructokinase 1: pfkA, RI196_09200.
* myo-Inositol 4-phosphate <=> myo-Inositol. myo-Inositol 4-phosphate + H2O <=> myo-Inositol + Orthophosphate (R01186, EC 3.1.3.25). Catalysed by myo-inositol-1(or 4)-monophosphatase: RI196_01685, RI196_08090.
* Glycerone <=> Glycerone phosphate. Phosphoenolpyruvate + Glycerone <=> Pyruvate + Glycerone phosphate (R01012, EC 2.7.1.121). Catalysed by phosphoenolpyruvate---glycerone phosphotransferase subunit DhaK: dhaK (RI196_10245), dhaK (RI196_14920); phosphoenolpyruvate---glycerone phosphotransferase subunit DhaL: dhaL (RI196_10240), dhaL (RI196_14915); phosphoenolpyruvate---glycerone phosphotransferase subunit DhaM: dhaM (RI196_14910).
* Glycerone <=> Glycerol. Glycerol + NAD+ <=> Glycerone + NADH + H+ (R01034, EC 1.1.1.6). Catalysed by glycerol dehydrogenase: RI196_14715; glycerol dehydrogenase: RI196_10265.
* 4-Aminobutyraldehyde <=> 4-Aminobutanoate. 4-Aminobutyraldehyde + NADP+ + H2O <=> 4-Aminobutanoate + NADPH + H+ (R01986, EC 1.2.1.3). Catalysed by aldehyde dehydrogenase (NAD+): RI196_08415, RI196_08625, RI196_09750, RI196_14795.
* 4-Aminobutyraldehyde <=> 4-Aminobutanoate. 4-Aminobutyraldehyde + NAD+ + H2O <=> 4-Aminobutanoate + NADH + H+ (R02549, EC 1.2.1.3). Catalysed by aldehyde dehydrogenase (NAD+): RI196_08415, RI196_08625, RI196_09750, RI196_14795.
* 3,4-Dihydroxymandelaldehyde <=> 3,4-Dihydroxyphenylethyleneglycol. 3,4-Dihydroxyphenylethyleneglycol + NAD+ <=> 3,4-Dihydroxymandelaldehyde + NADH + H+ (R04880, EC 1.1.1.1). Catalysed by alcohol dehydrogenase, propanol-preferring: adhP.
* Creatinine <=> Creatine. Creatinine + H2O <=> Creatine (R01884, EC 3.5.2.10). Catalysed by creatinine amidohydrolase: RI196_07485.
* Creatinine <=> N-Methylhydantoin. Creatinine + H2O <=> N-Methylhydantoin + Ammonia (R02922, EC 3.5.4.21). Catalysed by cytosine/creatinine deaminase: RI196_07500, RI196_07505.
* 3'-Phosphoadenylyl sulfate <=> Adenylyl sulfate. 3'-Phosphoadenylyl sulfate + H2O <=> Adenylyl sulfate + Orthophosphate (R00508, EC 3.1.3.7). Catalysed by bifunctional oligoribonuclease and PAP phosphatase NrnA: RI196_13905.
* Galactitol <=> Galactitol 1-phosphate. Galactitol + Protein N(pi)-phospho-L-histidine <=> Galactitol 1-phosphate + Protein histidine (R05570, EC 2.7.1.200). Catalysed by galactitol PTS system EIIA component: RI196_01255, RI196_02565, RI196_16965; galactitol PTS system EIIB component: gatB (RI196_01260), RI196_02575, RI196_16960; galactitol PTS system EIIC component: RI196_01265, RI196_02570, RI196_16955.
* Raffinose <=> Melibiose. Raffinose + H2O <=> Melibiose + D-Fructose (R02410, EC 3.2.1.26). Catalysed by beta-fructofuranosidase: RI196_05840.
* Stachyose <=> D-Gal alpha 1->6D-Gal alpha 1->6D-Glucose. Stachyose + H2O <=> D-Gal alpha 1->6D-Gal alpha 1->6D-Glucose + D-Fructose (R03635, EC 3.2.1.26). Catalysed by beta-fructofuranosidase: RI196_05840.
* sn-Glycerol 3-phosphate <=> Glycerone phosphate. sn-Glycerol 3-phosphate + NAD+ <=> Glycerone phosphate + NADH + H+ (R00842, EC 1.1.1.94). Catalysed by glycerol-3-phosphate dehydrogenase (NAD(P)+): RI196_11785.
* sn-Glycerol 3-phosphate <=> Glycerone phosphate. sn-Glycerol 3-phosphate + NADP+ <=> Glycerone phosphate + NADPH + H+ (R00844, EC 1.1.1.94). Catalysed by glycerol-3-phosphate dehydrogenase (NAD(P)+): RI196_11785.
* sn-Glycerol 3-phosphate <=> Glycerol. ATP + Glycerol <=> ADP + sn-Glycerol 3-phosphate (R00847, EC 2.7.1.30). Catalysed by glycerol kinase: glpK (RI196_14895).
* sn-Glycerol 3-phosphate <=> Glycerone phosphate. sn-Glycerol 3-phosphate + FAD <=> Glycerone phosphate + FADH2 (R00848, EC 1.1.5.3). Catalysed by glycerol-3-phosphate dehydrogenase: RI196_14935.
* sn-Glycerol 3-phosphate <=> 1-Acyl-sn-glycerol 3-phosphate. Acyl phosphate + sn-Glycerol 3-phosphate <=> 1-Acyl-sn-glycerol 3-phosphate + Orthophosphate (R12241, EC 2.3.1.275). Catalysed by acyl phosphate:glycerol-3-phosphate acyltransferase: plsY (RI196_09485).
* 1,2-Diacyl-sn-glycerol <=> Phosphatidate. ATP + 1,2-Diacyl-sn-glycerol <=> ADP + Phosphatidate (R02240, EC 2.7.1.107). Catalysed by diacylglycerol kinase (ATP): RI196_15365, RI196_16645.
* 1,2-Diacyl-sn-glycerol <=> 3-D-Glucosyl-1,2-diacylglycerol. UDP-glucose + 1,2-Diacyl-sn-glycerol <=> UDP + 3-D-Glucosyl-1,2-diacylglycerol (R02689, EC 2.4.1.315). Catalysed by processive 1,2-diacylglycerol beta-glucosyltransferase: RI196_04895, RI196_08175, RI196_12915.
* 3-D-Glucosyl-1,2-diacylglycerol <=> Diglucosyldiacylglycerol. 3-D-Glucosyl-1,2-diacylglycerol + UDP-glucose <=> Diglucosyldiacylglycerol + UDP (R04377, EC 2.4.1.315). Catalysed by processive 1,2-diacylglycerol beta-glucosyltransferase: RI196_04895, RI196_08175, RI196_12915.
* Diglucosyldiacylglycerol <=> Glycerophosphoglycoglycerolipid. Phosphatidylglycerol + Diglucosyldiacylglycerol <=> 1,2-Diacyl-sn-glycerol + Glycerophosphoglycoglycerolipid (R05081, EC 2.7.8.20). Catalysed by lipoteichoic acid synthase: RI196_12625.
* alpha-Kojibiosyldiacylglycerol <=> Glycerophosphoglycoglycerolipid. Phosphatidylglycerol + alpha-Kojibiosyldiacylglycerol <=> 1,2-Diacyl-sn-glycerol + Glycerophosphoglycoglycerolipid (R10849, EC 2.7.8.20). Catalysed by lipoteichoic acid synthase: RI196_12625.
* N-Acetyl-D-glucosamine 6-phosphate <=> D-Glucosamine 6-phosphate. N-Acetyl-D-glucosamine 6-phosphate + H2O <=> D-Glucosamine 6-phosphate + Acetate (R02059, EC 3.5.1.25). Catalysed by N-acetylglucosamine-6-phosphate deacetylase: nagA (RI196_01170), nagA (RI196_17105).
